CAG-269_sp904419495 (ParkinsonLab/Chicken_microbiome): 4-aminophenol degradation
Organism: an organism or community that the file does not name
3 reactions and 1 gene.

1. 3-oxoadipate:NAD+ oxidoreductase (rxn02141_c0), EC 1.3.1.32
   H+ + NADH + Maleylacetate => NAD + 3-Oxoadipate  (cytosol)
   Genes: k141_285_1453_29

2. 3-oxoadipate:NADP+ oxidoreductase (rxn02142_c0), EC 1.3.1.32
   H+ + NADPH + Maleylacetate => NADP + 3-Oxoadipate  (cytosol)
   Genes: k141_285_1453_29

3. maleylacetate reductase (rxn16086_c0), EC 1.3.1.32
   H+ + NADH + 5-Methylmaleylacetate => NAD + 2-Methyl-3-oxoadipate  (cytosol)
   Genes: k141_285_1453_29